DNA replication - Paenarthrobacter sp. YJN-D
KEGG pathway payn03030
Organism: Paenarthrobacter sp. YJN-D (Prokaryotes > Bacteria > Actinomycetota > Paenarthrobacter)
Genes are placed on KEGG's reference pathway by orthology. The organism may not use every step.
Only part of this genome's gene assignments is listed here.
Class: Genetic Information Processing > Replication and repair

A complex network of interacting proteins and enzymes is required for DNA replication. Generally, DNA replication follows a multistep enzymatic pathway. At the DNA replication fork, a DNA helicase (DnaB or MCM complex) precedes the DNA synthetic machinery and unwinds the duplex parental DNA in cooperation with the SSB or RPA. On the leading strand, replication occurs continuously in a 5 to 3 direction, whereas on the lagging strand, DNA replication occurs discontinuously by synthesis and joining of short Okazaki fragments. In prokaryotes, the leading strand replication apparatus consists of a DNA polymerase (pol III core), a sliding clamp (beta), and a clamp loader (gamma delta complex). The DNA primase (DnaG) is needed to form RNA primers. Normally, during replication of the lagging-strand DNA template, an RNA primer is removed either by an RNase H or by the 5 to 3 exonuclease activity of DNA pol I, and the DNA ligase joins the Okazaki fragments. In eukaryotes, three DNA polymerases (alpha, delta, and epsilon) have been identified. DNA primase forms a permanent complex with DNA polymerase alpha. PCNA and RFC function as a clamp and a clamp loader. FEN 1 and RNase H1 remove the RNA from the Okazaki fragments and DNA ligase I joins the DNA.

Genes:
ligA (HMI60_10950): (GenBank) NAD-dependent DNA ligase LigA [K01972; EC 6.5.1.2]
dnaB (HMI60_19865): (GenBank) replicative DNA helicase [K02314; EC 5.6.2.3]
HMI60_11215: DNA primase [K02316; EC 2.7.7.101]
polA (HMI60_02740): (GenBank) DNA polymerase I [K02335; EC 2.7.7.7]
dnaE (HMI60_01260): (GenBank) DNA polymerase III subunit alpha [K02337; EC 2.7.7.7]
dnaN (HMI60_00010): (GenBank) DNA polymerase III subunit beta [K02338; EC 2.7.7.7]
holA (HMI60_03690): (GenBank) DNA polymerase III subunit delta [K02340; EC 2.7.7.7]
HMI60_08125: DNA polymerase III subunit delta' [K02341; EC 2.7.7.7]
HMI60_12330: exonuclease [K02342; EC 2.7.7.7]
HMI60_13275: 3'-5' exonuclease [K02342; EC 2.7.7.7]
HMI60_07115: DNA polymerase III subunit gamma and tau [K02343; EC 2.7.7.7]
HMI60_08785: ribonuclease HI family protein [K03469; EC 3.1.26.4]
HMI60_04655: ribonuclease HII [K03470; EC 3.1.26.4]
